Folate biosynthesis - Chlamydia trachomatis L2b/8200/07
KEGG pathway ctlq00790
Organism: Chlamydia trachomatis L2b/8200/07 (Prokaryotes > Bacteria > Chlamydiota > Chlamydia)
Projected from a reference pathway through KEGG orthologs, so not all of it need apply to this organism.
Class: Metabolism > Metabolism of cofactors and vitamins

## Tetrahydrofolate biosynthesis, mediated by ribA and trpF, GTP => THF (module M00840, complete in this genome)
(1) GTP => 2,5-Diamino-6-(5-phospho-D-ribosylamino)pyrimidin-4(3H)-one. GTP + 4 H2O <=> Formate + 2,5-Diamino-6-(5-phospho-D-ribosylamino)pyrimidin-4(3H)-one + 2 Orthophosphate (R00425, EC 3.5.4.25). Catalysed by 3,4-dihydroxy 2-butanone 4-phosphate synthase / GTP cyclohydrolase II: L2B8200_00771.
(2) 2,5-Diamino-6-(5-phospho-D-ribosylamino)pyrimidin-4(3H)-one => Dihydroneopterin phosphate. 2,5-Diamino-6-(5-phospho-D-ribosylamino)pyrimidin-4(3H)-one <=> Dihydroneopterin phosphate + H2O (R11072, EC 4.2.1.160). Catalysed by 2,5-diamino-6-(5-phospho-D-ribosylamino)pyrimidin-4(3H)-one isomerase/dehydratase: L2B8200_00336.
(3) Dihydroneopterin phosphate => 7,8-Dihydroneopterin. Reaction R04621. No gene is listed for this step.
(4) 7,8-Dihydroneopterin => 6-(Hydroxymethyl)-7,8-dihydropterin. 7,8-Dihydroneopterin <=> Glycolaldehyde + 6-(Hydroxymethyl)-7,8-dihydropterin (R03504, EC 4.1.2.25). Catalysed by 7,8-dihydroneopterin aldolase/epimerase/oxygenase: L2B8200_00644.
(5) 6-(Hydroxymethyl)-7,8-dihydropterin => 6-Hydroxymethyl-7,8-dihydropterin diphosphate. ATP + 6-(Hydroxymethyl)-7,8-dihydropterin <=> AMP + 6-Hydroxymethyl-7,8-dihydropterin diphosphate (R03503, EC 2.7.6.3). Catalysed by 2-amino-4-hydroxy-6-hydroxymethyldihydropteridine diphosphokinase / dihydropteroate synthase: L2B8200_00643.
(6) From the product of step 4: 6-(Hydroxymethyl)-7,8-dihydropterin => Dihydropteroate. 6-(Hydroxymethyl)-7,8-dihydropterin + 4-Aminobenzoate <=> Dihydropteroate + H2O (R03066, EC 2.5.1.15). Catalysed by 2-amino-4-hydroxy-6-hydroxymethyldihydropteridine diphosphokinase / dihydropteroate synthase: L2B8200_00643.
(7) From the product of step 5: 6-Hydroxymethyl-7,8-dihydropterin diphosphate => Dihydropteroate. 6-Hydroxymethyl-7,8-dihydropterin diphosphate + 4-Aminobenzoate <=> Diphosphate + Dihydropteroate (R03067, EC 2.5.1.15). Catalysed by 2-amino-4-hydroxy-6-hydroxymethyldihydropteridine diphosphokinase / dihydropteroate synthase: L2B8200_00643.
(8) Dihydropteroate => Dihydrofolate. ATP + Dihydropteroate + L-Glutamate <=> ADP + Orthophosphate + Dihydrofolate (R02237, EC 6.3.2.12, 6.3.2.17). Catalysed by dihydrofolate synthase / folylpolyglutamate synthase: L2B8200_00641.
(9) Dihydrofolate <=> Tetrahydrofolate. Tetrahydrofolate + NAD+ <=> Dihydrofolate + NADH + H+ (R00936, EC 1.5.1.3). Catalysed by dihydrofolate reductase: L2B8200_00642. Alternatively: Tetrahydrofolate + NADP+ <=> Dihydrofolate + NADPH + H+ (R00939, EC 1.5.1.3). Catalysed by dihydrofolate reductase: L2B8200_00642.

## Further reactions
7,8-Dihydroneopterin => 7,8-Dihydroxanthopterin. 7,8-Dihydroneopterin + Oxygen <=> 7,8-Dihydroxanthopterin + Formate + Glycolaldehyde (R11037, EC 1.13.11.81). Catalysed by 7,8-dihydroneopterin aldolase/epimerase/oxygenase: L2B8200_00644.
7,8-Dihydroneopterin <=> 7,8-Dihydromonapterin (R11073, EC 5.1.99.8). Catalysed by 7,8-dihydroneopterin aldolase/epimerase/oxygenase: L2B8200_00644.
Dihydrofolate <=> Folate. Dihydrofolate + NAD+ <=> Folate + NADH + H+ (R02235, EC 1.5.1.3). Catalysed by dihydrofolate reductase: L2B8200_00642.
Folate => Tetrahydrofolate. Tetrahydrofolate + 2 NAD+ <=> Folate + 2 NADH + 2 H+ (R00937, EC 1.5.1.3). Catalysed by dihydrofolate reductase: L2B8200_00642.
Tetrahydrofolate <=> THF-L-glutamate. ATP + Tetrahydrofolate + L-Glutamate <=> ADP + Orthophosphate + THF-L-glutamate (R00942, EC 6.3.2.17). Catalysed by dihydrofolate synthase / folylpolyglutamate synthase: L2B8200_00641.
Folate => Tetrahydrofolate. Tetrahydrofolate + 2 NADP+ <=> Folate + 2 NADPH + 2 H+ (R00940, EC 1.5.1.3). Catalysed by dihydrofolate reductase: L2B8200_00642.
Dihydrofolate <=> Folate. Dihydrofolate + NADP+ <=> Folate + NADPH + H+ (R02236, EC 1.5.1.3). Catalysed by dihydrofolate reductase: L2B8200_00642.
7,8-Dihydrobiopterin => Tetrahydrobiopterin. Tetrahydrobiopterin + NADP+ <=> 7,8-Dihydrobiopterin + NADPH + H+ (R11765, EC 1.5.1.3). Catalysed by dihydrofolate reductase: L2B8200_00642.
THF-polyglutamate <=> THF-polyglutamate. ATP + THF-polyglutamate(n) + L-Glutamate <=> ADP + Orthophosphate + THF-polyglutamate(n+1) (R04241, EC 6.3.2.17). Catalysed by dihydrofolate synthase / folylpolyglutamate synthase: L2B8200_00641.

## Compounds on the reference map, across all species
GTP; Tetrahydrofolate; 5-Phospho-alpha-D-ribose 1-diphosphate; 4-Hydroxybenzoate; Chorismate; Glycolaldehyde; Dihydrobiopterin; Tetrahydrobiopterin; Dihydrofolate; Folate; 4-Aminobenzoate; Sepiapterin; Dihydropteroate; 5,6,7,8-Tetrahydromethanopterin; 6-(Hydroxymethyl)-7,8-dihydropterin; 2,5-Diamino-6-(5-phospho-D-ribosylamino)pyrimidin-4(3H)-one; Pyrimidodiazepine; 7,8-Dihydrobiopterin; THF-polyglutamate; 6-Pyruvoyltetrahydropterin; 6-Lactoyl-5,6,7,8-tetrahydropterin; 6-Hydroxymethyl-7,8-dihydropterin diphosphate; 7,8-Dihydroneopterin; 7,8-Dihydroneopterin 3'-triphosphate; Formamidopyrimidine nucleoside triphosphate; 2,5-Diaminopyrimidine nucleoside triphosphate; Molybdopterin; Dihydroneopterin phosphate; Neopterin; 7,8-Dihydromethanopterin; 2,5-Diamino-6-(5'-triphosphoryl-3',4'-trihydroxy-2'-oxopentyl)-amino-4-oxopyrimidine; Biopterin; THF-L-glutamate; 4-Amino-4-deoxychorismate; 4a-Hydroxytetrahydrobiopterin; 7-Cyano-7-carbaguanine; 7-Aminomethyl-7-carbaguanine; Molybdoenzyme molybdenum cofactor; Precursor Z; Tetrahydrosarcinapterin; Adenylated molybdopterin; Guanylyl molybdenum cofactor; 6-Carboxy-5,6,7,8-tetrahydropterin; 7-Carboxy-7-carbaguanine; L-threo-Tetrahydrobiopterin; 4-(beta-D-Ribofuranosyl)aniline 5'-phosphate; N-[(7,8-Dihydropterin-6-yl)methyl]-4-(beta-D-ribofuranosyl)aniline 5'-phosphate; 7,8-Dihydroneopterin 2'-phosphate; 7,8-Dihydroneopterin 2',3'-cyclic phosphate; 5,6,7,8-Tetrahydromonapterin; 7,8-Dihydromonapterin; 7,8-Dihydroxanthopterin; 7,8-Dihydromonapterin 3'-triphosphate; 4-(beta-D-Ribofuranosyl)phenol 5'-phosphate; (8S)-3',8-Cyclo-7,8-dihydroguanosine 5'-triphosphate; Cytidylyl molybdenum cofactor; Thio-molybdenum cofactor; 6-(1'-Hydroxy-2'-oxopropyl)-tetrahydropterin

## Modules complete in this genome
Tetrahydrofolate biosynthesis, mediated by ribA and trpF, GTP => THF (M00840)

## Related pathways
Purine metabolism; Phenylalanine, tyrosine and tryptophan biosynthesis; One carbon pool by folate; Methane metabolism
